Metabolic pathways - Pseudomonas yamanorum (part 5 of 11)
KEGG pathway pym01100
Organism: Pseudomonas yamanorum (Prokaryotes > Bacteria > other Gammaproteobacteria > Pseudomonas)
The steps and any description are KEGG's general ones. This genome's genes are matched to them by orthology.

Serine biosynthesis, glycerate-3P => serine (module M00020, complete in this genome):
Step 3: O-Phospho-L-serine <=> L-Serine. O-Phospho-L-serine + H2O <=> L-Serine + Orthophosphate (R00582, EC 3.1.3.3). Catalysed by phosphoserine phosphatase: AK972_5415; phosphoserine / homoserine phosphotransferase: AK972_4349.

Phenylalanine biosynthesis, chorismate => phenylpyruvate => phenylalanine (module M00024, complete in this genome):
Step 1: Chorismate <=> Prephenate (R01715, EC 5.4.99.5). Catalysed by chorismate mutase: AK972_5574; chorismate mutase / prephenate dehydratase: AK972_4169.
Step 2: Prephenate <=> Phenylpyruvate. Prephenate <=> Phenylpyruvate + H2O + CO2 (R01373, EC 4.2.1.51, 4.2.1.91). Catalysed by cyclohexadienyl dehydratase: AK972_4461; chorismate mutase / prephenate dehydratase: AK972_4169.
Step 3: Phenylpyruvate <=> L-Phenylalanine. L-Phenylalanine + 2-Oxoglutarate <=> Phenylpyruvate + L-Glutamate (R00694, EC 2.6.1.1, 2.6.1.57, 2.6.1.9). Catalysed by aspartate aminotransferase: AK972_3217, AK972_3728, AK972_3973; aspartate aminotransferase: AK972_1457; histidinol-phosphate aminotransferase: AK972_0744, AK972_4168; aromatic-amino-acid transaminase: AK972_3891.

Tyrosine biosynthesis, chorismate => arogenate => tyrosine (module M00040, complete in this genome):
Step 1: Chorismate <=> Prephenate. Reaction R01715 (AK972_5574, AK972_4169), as in step 1 of module M00024.
Step 2: Prephenate <=> L-Arogenate. Oxaloacetate + L-Arogenate <=> L-Aspartate + Prephenate (R01731, EC 2.6.1.57). Catalysed by aromatic-amino-acid transaminase: AK972_3891.
Step 3: L-Arogenate <=> L-Tyrosine. L-Arogenate + NAD+ <=> L-Tyrosine + CO2 + NADH + H+ (R00732, EC 1.3.1.43). Catalysed by cyclohexadieny/prephenate dehydrogenase / 3-phosphoshikimate 1-carboxyvinyltransferase: AK972_4167.

Proline biosynthesis, glutamate => proline (module M00015, complete in this genome):
Step 1: L-Glutamate <=> L-Glutamyl 5-phosphate. ATP + L-Glutamate <=> ADP + L-Glutamyl 5-phosphate (R00239, EC 2.7.2.11). Catalysed by glutamate 5-kinase: AK972_0613.
Step 2: L-Glutamyl 5-phosphate <=> L-Glutamate 5-semialdehyde. L-Glutamate 5-semialdehyde + Orthophosphate + NADP+ <=> L-Glutamyl 5-phosphate + NADPH + H+ (R03313, EC 1.2.1.41). Catalysed by glutamate-5-semialdehyde dehydrogenase: AK972_0499.
Step 3: L-Glutamate 5-semialdehyde <=> (S)-1-Pyrroline-5-carboxylate. L-Glutamate 5-semialdehyde <=> (S)-1-Pyrroline-5-carboxylate + H2O (R03314). Non-enzymatic.
Step 4: (S)-1-Pyrroline-5-carboxylate <=> L-Proline. L-Proline + NADP+ <=> (S)-1-Pyrroline-5-carboxylate + NADPH + H+ (R01251, EC 1.5.1.2). Catalysed by pyrroline-5-carboxylate reductase: AK972_0163.

UDP-Glc biosynthesis, Glc => UDP-Glc (module M00549, complete in this genome):
Step 1: alpha-D-Glucose <=> alpha-D-Glucose 6-phosphate. ATP + alpha-D-Glucose <=> ADP + alpha-D-Glucose 6-phosphate (R01786, EC 2.7.1.2). Catalysed by glucokinase: AK972_1061.
Step 2: alpha-D-Glucose 6-phosphate <=> D-Glucose 1-phosphate. D-Glucose 1-phosphate <=> alpha-D-Glucose 6-phosphate (R00959, EC 5.4.2.2). Catalysed by phosphoglucomutase: AK972_2983; phosphomannomutase / phosphoglucomutase: AK972_6090.
Step 3: D-Glucose 1-phosphate <=> UDP-glucose. UTP + D-Glucose 1-phosphate <=> Diphosphate + UDP-glucose (R00289, EC 2.7.7.9). Catalysed by UTP--glucose-1-phosphate uridylyltransferase: AK972_3028.

Betaine biosynthesis, choline => betaine (module M00555, complete in this genome):
Step 1: Choline <=> Betaine aldehyde. Choline + Acceptor <=> Betaine aldehyde + Reduced acceptor (R01025, EC 1.1.99.1). Catalysed by choline dehydrogenase: AK972_0245.
Step 2: Betaine aldehyde <=> Betaine. Betaine aldehyde + NAD+ + H2O <=> Betaine + NADH + 2 H+ (R02565, EC 1.2.1.8). Catalysed by betaine-aldehyde dehydrogenase: AK972_0246, AK972_4475. Alternatively: Betaine aldehyde + NADP+ + H2O <=> Betaine + NADPH + 2 H+ (R02566, EC 1.2.1.8). Catalysed by betaine-aldehyde dehydrogenase: AK972_0246, AK972_4475.

Assimilatory nitrate reduction, nitrate => ammonia (module M00531, complete in this genome):
Step 1: Nitrate <=> Nitrite. Nitrite + Acceptor + H2O <=> Nitrate + Reduced acceptor (R00798, EC 1.7.99.-). Catalysed by assimilatory nitrate reductase catalytic subunit: AK972_4318.
Step 2: Nitrite <=> Ammonia. Ammonia + 3 NAD+ + 2 H2O <=> Nitrite + 3 NADH + 3 H+ (R00787, EC 1.7.1.4). Catalysed by nitrite reductase [NAD(P)H] small subunit: AK972_4317; nitrite reductase [NAD(P)H] large subunit: AK972_4316. Alternatively: Ammonia + 3 NADP+ + 2 H2O <=> Nitrite + 3 NADPH + 3 H+ (R00789, EC 1.7.1.4). Catalysed by nitrite reductase [NAD(P)H] small subunit: AK972_4317; nitrite reductase [NAD(P)H] large subunit: AK972_4316.

Phosphatidylethanolamine (PE) biosynthesis, PA => PS => PE (module M00093, complete in this genome):
Step 1: Phosphatidate <=> CDP-diacylglycerol. CTP + Phosphatidate <=> Diphosphate + CDP-diacylglycerol (R01799, EC 2.7.7.41). Catalysed by phosphatidate cytidylyltransferase: AK972_4717, AK972_5962.
Step 2: CDP-diacylglycerol <=> Phosphatidylserine. CDP-diacylglycerol + L-Serine <=> CMP + Phosphatidylserine (R01800, EC 2.7.8.8). Catalysed by CDP-diacylglycerol---serine O-phosphatidyltransferase: AK972_2711; CDP-diacylglycerol---serine O-phosphatidyltransferase: AK972_5111.
Step 3: Phosphatidylserine <=> Phosphatidylethanolamine. Phosphatidylserine <=> Phosphatidylethanolamine + CO2 (R02055, EC 4.1.1.65). Catalysed by phosphatidylserine decarboxylase: AK972_5414.

Arginine biosynthesis, ornithine => arginine (module M00844, complete in this genome):
Step 1: Carbamoyl phosphate + L-Ornithine <=> L-Citrulline. Carbamoyl phosphate + L-Ornithine <=> Orthophosphate + L-Citrulline (R01398, EC 2.1.3.3). Catalysed by ornithine carbamoyltransferase: AK972_0952, AK972_1144.
Step 2: L-Citrulline + L-Aspartate <=> N-(L-Arginino)succinate. ATP + L-Citrulline + L-Aspartate <=> AMP + Diphosphate + N-(L-Arginino)succinate (R01954, EC 6.3.4.5). Catalysed by argininosuccinate synthase: AK972_0961.
Step 3: N-(L-Arginino)succinate <=> L-Arginine + Fumarate. N-(L-Arginino)succinate <=> Fumarate + L-Arginine (R01086, EC 4.3.2.1). Catalysed by argininosuccinate lyase: AK972_1277, AK972_3277, AK972_6141.

GDP-Man biosynthesis, Fru-6P => GDP-Man (module M01000, complete in this genome):
Step 1: D-Fructose 6-phosphate <=> D-Mannose 6-phosphate. D-Mannose 6-phosphate <=> D-Fructose 6-phosphate (R00772, EC 5.3.1.8). Catalysed by mannose-1-phosphate guanylyltransferase / mannose-6-phosphate isomerase: AK972_0826, AK972_1767.
Step 2: D-Mannose 6-phosphate <=> D-Mannose 1-phosphate (R01818, EC 5.4.2.8). Catalysed by phosphomannomutase / phosphoglucomutase: AK972_6090.
Step 3: D-Mannose 1-phosphate <=> GDP-mannose. GTP + D-Mannose 1-phosphate <=> Diphosphate + GDP-mannose (R00885, EC 2.7.7.13). Catalysed by mannose-1-phosphate guanylyltransferase: AK972_3360; mannose-1-phosphate guanylyltransferase / mannose-6-phosphate isomerase: AK972_0826, AK972_1767.

Cysteine biosynthesis, serine => cysteine (module M00021, complete in this genome):
Step 1: L-Serine <=> O-Acetyl-L-serine. L-Serine + Acetyl-CoA <=> O-Acetyl-L-serine + CoA (R00586, EC 2.3.1.30). Catalysed by serine O-acetyltransferase: AK972_4334, AK972_4862, AK972_5703.
Step 2: O-Acetyl-L-serine + Hydrogen sulfide <=> L-Cysteine. O-Acetyl-L-serine + Hydrogen sulfide <=> L-Cysteine + Acetate (R00897, EC 2.5.1.47). Catalysed by cysteine synthase: AK972_4333, AK972_4430, AK972_4649.

Glutathione biosynthesis, glutamate => glutathione (module M00118, complete in this genome):
Step 1: L-Glutamate <=> gamma-L-Glutamyl-L-cysteine. ATP + L-Glutamate + L-Cysteine <=> ADP + Orthophosphate + gamma-L-Glutamyl-L-cysteine (R00894, EC 6.3.2.2). Catalysed by glutamate---cysteine ligase: AK972_5692.
Step 2: gamma-L-Glutamyl-L-cysteine <=> Glutathione. ATP + gamma-L-Glutamyl-L-cysteine + Glycine <=> ADP + Orthophosphate + Glutathione (R00497, EC 6.3.2.3). Catalysed by glutathione synthase: AK972_0174.

Anthranilate degradation, anthranilate => catechol (module M00637, complete in this genome):
Step 1: Anthranilate <=> Catechol. Anthranilate + Oxygen + NADH + H+ <=> Catechol + Ammonia + CO2 + NAD+ (R00823, EC 1.14.12.1). Catalysed by anthranilate 1,2-dioxygenase (deaminating, decarboxylating) large subunit: AK972_5215; anthranilate 1,2-dioxygenase (deaminating, decarboxylating) small subunit: AK972_5216; anthranilate 1,2-dioxygenase reductase component: AK972_5217. Alternatively: Anthranilate + Oxygen + NADPH + H+ <=> Catechol + Ammonia + CO2 + NADP+ (R00825, EC 1.14.12.1). Catalysed by anthranilate 1,2-dioxygenase (deaminating, decarboxylating) large subunit: AK972_5215; anthranilate 1,2-dioxygenase (deaminating, decarboxylating) small subunit: AK972_5216; anthranilate 1,2-dioxygenase reductase component: AK972_5217.

Proline degradation, proline => glutamate (module M00970, complete in this genome):
Step 1: L-Proline <=> (S)-1-Pyrroline-5-carboxylate. L-Proline + Quinone <=> (S)-1-Pyrroline-5-carboxylate + Hydroquinone (R01253, EC 1.5.5.2). Catalysed by RHH-type transcriptional regulator, proline utilization regulon repressor / proline dehydrogenase / delta 1-pyrroline-5-carboxylate dehydrogenase: AK972_5465.
Step 2: (S)-1-Pyrroline-5-carboxylate <=> L-Glutamate 5-semialdehyde. L-Glutamate 5-semialdehyde <=> (S)-1-Pyrroline-5-carboxylate + H2O (R03314). Non-enzymatic.
Step 3: L-Glutamate 5-semialdehyde <=> L-Glutamate. L-Glutamate 5-semialdehyde + NADP+ + H2O <=> L-Glutamate + NADPH + H+ (R13148, EC 1.2.1.88). Catalysed by RHH-type transcriptional regulator, proline utilization regulon repressor / proline dehydrogenase / delta 1-pyrroline-5-carboxylate dehydrogenase: AK972_5465.

Cobalamin biosynthesis, aerobic, uroporphyrinogen III => precorrin 2 => cobyrinate a,c-diamide (module M00925, partly present):
Step 1: Uroporphyrinogen III <=> Precorrin 2. Reaction R03194 (AK972_3632, AK972_4319, AK972_6145), as in step 6 of module M00846.
Step 2: Precorrin 2 <=> Precorrin 3A. S-Adenosyl-L-methionine + Precorrin 2 <=> S-Adenosyl-L-homocysteine + Precorrin 3A + H+ (R03948, EC 2.1.1.130). Catalysed by precorrin-2/cobalt-factor-2 C20-methyltransferase: AK972_5304.
Step 3: Precorrin 3A <=> Precorrin 3B. Precorrin 3A + Oxygen + NADH + H+ <=> Precorrin 3B + NAD+ + H2O (R05217, EC 1.14.13.83). Catalysed by precorrin-3B synthase: AK972_5306.
Step 4: Precorrin 3B <=> Precorrin 4. S-Adenosyl-L-methionine + Precorrin 3B <=> S-Adenosyl-L-homocysteine + Precorrin 4 (R05180, EC 2.1.1.131). Catalysed by cobalt-precorrin 5A hydrolase / cobalt-factor III methyltransferase / precorrin-3B C17-methyltransferase: AK972_5303.
Step 5: Precorrin 4 <=> Precorrin 5. S-Adenosyl-L-methionine + Precorrin 4 <=> S-Adenosyl-L-homocysteine + Precorrin 5 (R05181, EC 2.1.1.133). Catalysed by precorrin-4/cobalt-precorrin-4 C11-methyltransferase: AK972_2437.
Step 6: Precorrin 5 <=> Precorrin 6X. Precorrin 6X + Acetate + S-Adenosyl-L-homocysteine <=> Precorrin 5 + S-Adenosyl-L-methionine + H2O (R05219, EC 2.1.1.152). Catalysed by precorrin-6A synthase: AK972_2313.
Step 7: Precorrin 6X <=> Precorrin 6Y. Precorrin 6Y + NADP+ <=> Precorrin 6X + NADPH + H+ (R05150, EC 1.3.1.54). Catalysed by precorrin-6A/cobalt-precorrin-6A reductase: AK972_5308.
Step 8: Precorrin 6Y <=> Precorrin 8X. 2 S-Adenosyl-L-methionine + Precorrin 6Y <=> 2 S-Adenosyl-L-homocysteine + Precorrin 8X + CO2 (R05149, EC 2.1.1.132). Catalysed by precorrin-6B C5,15-methyltransferase / cobalt-precorrin-6B C5,C15-methyltransferase: AK972_5307.
Step 9: Precorrin 8X <=> Hydrogenobyrinate (R05177, EC 5.4.99.61). Catalysed by precorrin-8X/cobalt-precorrin-8 methylmutase: AK972_5305.
Step 10: Hydrogenobyrinate <=> Hydrogenobyrinate a,c diamide. Hydrogenobyrinate + 2 L-Glutamine + 2 ATP + 2 H2O <=> Hydrogenobyrinate a,c diamide + 2 Orthophosphate + 2 L-Glutamate + 2 ADP (R05224, EC 6.3.5.9). Catalysed by cobyrinic acid a,c-diamide synthase: AK972_4373.
Step 11: Hydrogenobyrinate a,c diamide <=> Cob(II)yrinate a,c diamide. Hydrogenobyrinate a,c diamide + Cobalt ion + ATP + H2O <=> Cob(II)yrinate a,c diamide + Orthophosphate + ADP + H+ (R05227, EC 6.6.1.2). Catalysed by cobaltochelatase CobN: AK972_2445.

Cobalamin biosynthesis, anaerobic, uroporphyrinogen III => sirohydrochlorin => cobyrinate a,c-diamide (module M00924, partly present):
Step 1: Uroporphyrinogen III <=> Precorrin 2. Reaction R03194 (AK972_3632, AK972_4319, AK972_6145), as in step 6 of module M00846.
Step 2: Precorrin 2 <=> Sirohydrochlorin. Reaction R03947 (AK972_3632), as in step 7 of module M00846.
Step 3: Sirohydrochlorin <=> Cobalt-sirohydrochlorin. Reaction R05807. No gene is listed for this step.
Step 4: Cobalt-sirohydrochlorin <=> Cobalt-factor III. Cobalt-sirohydrochlorin + S-Adenosyl-L-methionine <=> Cobalt-factor III + S-Adenosyl-L-homocysteine (R05808, EC 2.1.1.151). Catalysed by precorrin-2/cobalt-factor-2 C20-methyltransferase: AK972_5304.
Step 5: Cobalt-factor III <=> Cobalt-precorrin 4. S-Adenosyl-L-methionine + Cobalt-factor III + Reduced acceptor <=> S-Adenosyl-L-homocysteine + Cobalt-precorrin 4 + Acceptor (R11580, EC 2.1.1.272). Catalysed by cobalt-precorrin 5A hydrolase / cobalt-factor III methyltransferase / precorrin-3B C17-methyltransferase: AK972_5303.
Step 6: Cobalt-precorrin 4 <=> Cobalt-precorrin 5A. Cobalt-precorrin 4 + S-Adenosyl-L-methionine <=> Cobalt-precorrin 5A + S-Adenosyl-L-homocysteine (R05810, EC 2.1.1.271). Catalysed by precorrin-4/cobalt-precorrin-4 C11-methyltransferase: AK972_2437.
Step 7: Cobalt-precorrin 5A <=> Cobalt-precorrin 5B. Cobalt-precorrin 5A + H2O <=> Cobalt-precorrin 5B + Acetaldehyde (R07772, EC 3.7.1.12). Catalysed by cobalt-precorrin 5A hydrolase: AK972_2438; cobalt-precorrin 5A hydrolase / cobalt-factor III methyltransferase / precorrin-3B C17-methyltransferase: AK972_5303.
Step 8: Cobalt-precorrin 5B <=> Cobalt-precorrin 6. Reaction R07773. No gene is listed for this step.
Step 9: Cobalt-precorrin 6 <=> Cobalt-dihydro-precorrin 6. Cobalt-precorrin 6 + NADH + H+ <=> Cobalt-dihydro-precorrin 6 + NAD+ (R05812, EC 1.3.1.106). Catalysed by precorrin-6A/cobalt-precorrin-6A reductase: AK972_5308.
Step 10: Cobalt-dihydro-precorrin 6 <=> Cobalt-precorrin 7. Cobalt-dihydro-precorrin 6 + S-Adenosyl-L-methionine <=> Cobalt-precorrin 7 + S-Adenosyl-L-homocysteine + CO2 (R07774, EC 2.1.1.196). Catalysed by precorrin-6B C5,15-methyltransferase / cobalt-precorrin-6B C5,C15-methyltransferase: AK972_5307.
Step 11: Cobalt-precorrin 7 <=> Cobalt-precorrin 8. Cobalt-precorrin 7 + S-Adenosyl-L-methionine <=> Cobalt-precorrin 8 + S-Adenosyl-L-homocysteine (R07775, EC 2.1.1.289). Catalysed by precorrin-6B C5,15-methyltransferase / cobalt-precorrin-6B C5,C15-methyltransferase: AK972_5307.
Step 12: Cobalt-precorrin 8 <=> Cobyrinate (R05814, EC 5.4.99.60). Catalysed by precorrin-8X/cobalt-precorrin-8 methylmutase: AK972_5305.
Step 13: Cobyrinate <=> Cob(II)yrinate a,c diamide. Cobyrinate + 2 L-Glutamine + 2 ATP + 2 H2O <=> Cob(II)yrinate a,c diamide + 2 L-Glutamate + 2 ADP + 2 Orthophosphate (R05815, EC 6.3.5.11). Catalysed by cobyrinic acid a,c-diamide synthase: AK972_4373.

KDO2-lipid A biosynthesis, Raetz pathway, LpxL-LpxM type (module M00060, partly present):
Step 1: UDP-N-acetyl-alpha-D-glucosamine <=> UDP-3-O-(3-hydroxytetradecanoyl)-N-acetylglucosamine. (3R)-3-Hydroxytetradecanoyl-[acyl-carrier protein] + UDP-N-acetyl-alpha-D-glucosamine <=> Acyl-carrier protein + UDP-3-O-(3-hydroxytetradecanoyl)-N-acetylglucosamine (R04567, EC 2.3.1.129). Catalysed by UDP-N-acetylglucosamine acyltransferase: AK972_4710.
Step 2: UDP-3-O-(3-hydroxytetradecanoyl)-N-acetylglucosamine <=> UDP-3-O-(3-hydroxytetradecanoyl)-D-glucosamine. UDP-3-O-(3-hydroxytetradecanoyl)-N-acetylglucosamine + H2O <=> UDP-3-O-(3-hydroxytetradecanoyl)-D-glucosamine + Acetate (R04587, EC 3.5.1.108). Catalysed by UDP-3-O-[3-hydroxymyristoyl] N-acetylglucosamine deacetylase: AK972_0798.
Step 3: UDP-3-O-(3-hydroxytetradecanoyl)-D-glucosamine <=> UDP-2,3-bis(3-hydroxytetradecanoyl)glucosamine. UDP-3-O-(3-hydroxytetradecanoyl)-D-glucosamine + (3R)-3-Hydroxytetradecanoyl-[acyl-carrier protein] <=> UDP-2,3-bis(3-hydroxytetradecanoyl)glucosamine + Acyl-carrier protein (R04550, EC 2.3.1.191). Catalysed by UDP-3-O-[3-hydroxymyristoyl] glucosamine N-acyltransferase: AK972_4712.
Step 4: UDP-2,3-bis(3-hydroxytetradecanoyl)glucosamine <=> Lipid X. UDP-2,3-bis(3-hydroxytetradecanoyl)glucosamine + H2O <=> UMP + Lipid X (R04549, EC 3.6.1.54). Catalysed by UDP-2,3-diacylglucosamine hydrolase: AK972_1917.
Step 5: UDP-2,3-bis(3-hydroxytetradecanoyl)glucosamine + Lipid X <=> Lipid A disaccharide. UDP-2,3-bis(3-hydroxytetradecanoyl)glucosamine + Lipid X <=> UDP + Lipid A disaccharide (R04606, EC 2.4.1.182). Catalysed by lipid-A-disaccharide synthase: AK972_4709.
Step 6: Lipid A disaccharide <=> 2,3,2'3'-Tetrakis(3-hydroxytetradecanoyl)-D-glucosaminyl-1,6-beta-D-glucosamine 1,4'-bisphosphate. ATP + Lipid A disaccharide <=> ADP + 2,3,2'3'-Tetrakis(3-hydroxytetradecanoyl)-D-glucosaminyl-1,6-beta-D-glucosamine 1,4'-bisphosphate (R04657, EC 2.7.1.130). Catalysed by tetraacyldisaccharide 4'-kinase: AK972_1353.
Step 7: 2,3,2'3'-Tetrakis(3-hydroxytetradecanoyl)-D-glucosaminyl-1,6-beta-D-glucosamine 1,4'-bisphosphate <=> 3-Deoxy-D-manno-octulosonyl-lipid IV(A). 2,3,2'3'-Tetrakis(3-hydroxytetradecanoyl)-D-glucosaminyl-1,6-beta-D-glucosamine 1,4'-bisphosphate + CMP-3-deoxy-D-manno-octulosonate <=> 3-Deoxy-D-manno-octulosonyl-lipid IV(A) + CMP (R04658, EC 2.4.99.12). Catalysed by 3-deoxy-D-manno-octulosonic-acid transferase: AK972_5430.
Step 8: 3-Deoxy-D-manno-octulosonyl-lipid IV(A) <=> KDO2-lipid IVA. 3-Deoxy-D-manno-octulosonyl-lipid IV(A) + CMP-3-deoxy-D-manno-octulosonate <=> KDO2-lipid IVA + CMP (R05074, EC 2.4.99.13). Catalysed by 3-deoxy-D-manno-octulosonic-acid transferase: AK972_5430.
Step 9: KDO2-lipid IVA <=> Lauroyl-KDO2-lipid IV(A). Dodecanoyl-[acyl-carrier protein] + KDO2-lipid IVA <=> Lauroyl-KDO2-lipid IV(A) + Acyl-carrier protein (R05146, EC 2.3.1.241). Catalysed by Kdo2-lipid IVA lauroyltransferase/acyltransferase: AK972_4055, AK972_5918.
Step 10: Lauroyl-KDO2-lipid IV(A) <=> KDO2-lipid A. Reaction R05075. No gene is listed for this step.

Methionine biosynthesis, aspartate => homoserine => methionine (module M00017, partly present):
Step 1: L-Aspartate <=> 4-Phospho-L-aspartate. Reaction R00480 (AK972_1304), as in step 1 of module M00016.
Step 2: 4-Phospho-L-aspartate <=> L-Aspartate 4-semialdehyde. Reaction R02291 (AK972_3870), as in step 2 of module M00016.
Step 3: L-Aspartate 4-semialdehyde <=> L-Homoserine. Reaction R01773 (AK972_4795), as in step 3 of module M00018. Alternatively: Reaction R01775 (AK972_4795), as in step 3 of module M00018.
Step 4: L-Homoserine <=> O-Succinyl-L-homoserine. Succinyl-CoA + L-Homoserine <=> CoA + O-Succinyl-L-homoserine (R01777, EC 2.3.1.46). Catalysed by homoserine O-acetyltransferase/O-succinyltransferase: AK972_0161.
Step 5: O-Succinyl-L-homoserine <=> L-Cystathionine. Reaction R03260. No gene is listed for this step.
Step 6: From the product of step 3: L-Homoserine <=> O-Phospho-L-homoserine. Reaction R01771 (AK972_4349, AK972_5854), as in step 4 of module M00018.
Step 7: O-Phospho-L-homoserine <=> L-Cystathionine. Reaction R13363. No gene is listed for this step.
Step 8: L-Cystathionine <=> L-Homocysteine. L-Cystathionine + H2O <=> L-Homocysteine + Ammonia + Pyruvate (R01286, EC 4.4.1.13). Catalysed by cysteine-S-conjugate beta-lyase: AK972_3211; cysteine-S-conjugate beta-lyase: AK972_2758.
Step 9: L-Homocysteine <=> L-Methionine. 5-Methyltetrahydrofolate + L-Homocysteine <=> Tetrahydrofolate + L-Methionine (R00946, EC 2.1.1.13). Catalysed by 5-methyltetrahydrofolate--homocysteine methyltransferase: AK972_2432. Alternatively: 5-Methyltetrahydropteroyltri-L-glutamate + L-Homocysteine <=> Tetrahydropteroyltri-L-glutamate + L-Methionine (R04405, EC 2.1.1.14). Catalysed by 5-methyltetrahydropteroyltriglutamate--homocysteine methyltransferase: AK972_3322.

Reductive citrate cycle (Arnon-Buchanan cycle) (module M00173, partly present):
Step 1: Acetyl-CoA <=> Pyruvate. Reaction R01196 or R10866. No gene is listed for this step.
Step 2: Pyruvate <=> Phosphoenolpyruvate. ATP + Pyruvate + H2O <=> AMP + Phosphoenolpyruvate + Orthophosphate (R00199, EC 2.7.9.2). Catalysed by pyruvate, water dikinase: AK972_4327.
Step 3: Phosphoenolpyruvate <=> Oxaloacetate. Orthophosphate + Oxaloacetate <=> H2O + Phosphoenolpyruvate + CO2 (R00345, EC 4.1.1.31). Catalysed by phosphoenolpyruvate carboxylase: AK972_4751.
* Alternative to steps 2-3: Pyruvate <=> Oxaloacetate. ATP + Pyruvate + HCO3- <=> ADP + Orthophosphate + Oxaloacetate (R00344, EC 6.4.1.1). Catalysed by pyruvate carboxylase subunit A: AK972_6003; pyruvate carboxylase subunit B: AK972_6004.
Step 4: Oxaloacetate <=> (S)-Malate. Reaction R00342. No gene is listed for this step.
Step 5: (S)-Malate <=> Fumarate. Reaction R01082 (AK972_1072, AK972_0721, AK972_4004), as in step 9 of module M00009.
Step 6: Fumarate <=> Succinate. Reaction R02164 (AK972_1577, AK972_1578, AK972_1575, AK972_1576), as in step 8 of module M00009.
Step 7: Succinate <=> Succinyl-CoA. Reaction R00405 (AK972_1583, AK972_1582), as in step 7 of module M00009.
Step 8: Succinyl-CoA <=> 2-Oxoglutarate. Reaction R01197. No gene is listed for this step.
Step 9: 2-Oxoglutarate <=> Isocitrate. Reaction R00267 (AK972_3644, AK972_3645), as in step 3 of module M00009.
Step 10: Isocitrate <=> cis-Aconitate. Reaction R01900 (AK972_4255, AK972_2776), as in step 2 of module M00009.
Step 11: cis-Aconitate <=> Citrate. Reaction R01325 (AK972_4255, AK972_2776), as in step 2 of module M00009.
Step 12: Citrate <=> (3S)-Citryl-CoA. Reaction R01322. No gene is listed for this step.
Step 13: (3S)-Citryl-CoA <=> Oxaloacetate + Acetyl-CoA. Reaction R00354. No gene is listed for this step.

Phenylacetate degradation, phenylaxetate => acetyl-CoA/succinyl-CoA (module M00878, partly present):
Step 1: Phenylacetic acid <=> Phenylacetyl-CoA. ATP + Phenylacetic acid + CoA <=> AMP + Diphosphate + Phenylacetyl-CoA (R02539, EC 6.2.1.30). Catalysed by phenylacetate-CoA ligase: AK972_2142.
Step 2: Phenylacetyl-CoA <=> 2-(1,2-Epoxy-1,2-dihydrophenyl)acetyl-CoA. Phenylacetyl-CoA + Oxygen + NADPH + H+ <=> 2-(1,2-Epoxy-1,2-dihydrophenyl)acetyl-CoA + H2O + NADP+ (R09838, EC 1.14.13.149). Catalysed by ring-1,2-phenylacetyl-CoA epoxidase subunit PaaA: AK972_2140; ring-1,2-phenylacetyl-CoA epoxidase subunit PaaB: AK972_2139; ring-1,2-phenylacetyl-CoA epoxidase subunit PaaC: AK972_2138; ring-1,2-phenylacetyl-CoA epoxidase subunit PaaD: AK972_2137; ring-1,2-phenylacetyl-CoA epoxidase subunit PaaE: AK972_2136.
Step 3: 2-(1,2-Epoxy-1,2-dihydrophenyl)acetyl-CoA <=> 2-Oxepin-2(3H)-ylideneacetyl-CoA (R09837, EC 5.3.3.18). Catalysed by 2-(1,2-epoxy-1,2-dihydrophenyl)acetyl-CoA isomerase: AK972_2092, AK972_2145.
Step 4: 2-Oxepin-2(3H)-ylideneacetyl-CoA <=> 3-Oxo-5,6-dehydrosuberyl-CoA semialdehyde. 2-Oxepin-2(3H)-ylideneacetyl-CoA + H2O <=> 3-Oxo-5,6-dehydrosuberyl-CoA semialdehyde (R09836, EC 3.3.2.12). Catalysed by oxepin-CoA hydrolase / 3-oxo-5,6-dehydrosuberyl-CoA semialdehyde dehydrogenase: AK972_2133.
Step 5: 3-Oxo-5,6-dehydrosuberyl-CoA semialdehyde <=> 3-Oxo-5,6-dehydrosuberyl-CoA. 3-Oxo-5,6-dehydrosuberyl-CoA semialdehyde + NADP+ + H2O <=> 3-Oxo-5,6-dehydrosuberyl-CoA + NADPH + H+ (R09820, EC 1.2.1.91). Catalysed by oxepin-CoA hydrolase / 3-oxo-5,6-dehydrosuberyl-CoA semialdehyde dehydrogenase: AK972_2133.
Step 6: 3-Oxo-5,6-dehydrosuberyl-CoA <=> 5-Carboxy-2-pentenoyl-CoA. 3-Oxo-5,6-dehydrosuberyl-CoA + CoA <=> 5-Carboxy-2-pentenoyl-CoA + Acetyl-CoA (R09839, EC 2.3.1.223). Catalysed by 2-(1,2-epoxy-1,2-dihydrophenyl)acetyl-CoA isomerase: AK972_2092, AK972_2145.
Step 7: 5-Carboxy-2-pentenoyl-CoA <=> (3S)-3-Hydroxyadipyl-CoA. 5-Carboxy-2-pentenoyl-CoA + H2O <=> (3S)-3-Hydroxyadipyl-CoA (R06942, EC 4.2.1.17). Catalysed by enoyl-CoA hydratase: AK972_2819, AK972_3992; 3-hydroxyacyl-CoA dehydrogenase / enoyl-CoA hydratase / 3-hydroxybutyryl-CoA epimerase: AK972_1417; 3-hydroxyacyl-CoA dehydrogenase / enoyl-CoA hydratase / 3-hydroxybutyryl-CoA epimerase / enoyl-CoA isomerase: AK972_4244.
Step 8: (3S)-3-Hydroxyadipyl-CoA <=> 3-Oxoadipyl-CoA. (3S)-3-Hydroxyadipyl-CoA + NAD+ <=> 3-Oxoadipyl-CoA + NADH + H+ (R06941, EC 1.1.1.157, 1.1.1.35). Catalysed by 3-hydroxybutyryl-CoA dehydrogenase: AK972_3991; 3-hydroxyacyl-CoA dehydrogenase / enoyl-CoA hydratase / 3-hydroxybutyryl-CoA epimerase: AK972_1417; 3-hydroxyacyl-CoA dehydrogenase / enoyl-CoA hydratase / 3-hydroxybutyryl-CoA epimerase / enoyl-CoA isomerase: AK972_4244.
Step 9: 3-Oxoadipyl-CoA <=> Succinyl-CoA. Succinyl-CoA + Acetyl-CoA <=> CoA + 3-Oxoadipyl-CoA (R00829, EC 2.3.1.16). Catalysed by acetyl-CoA acyltransferase: AK972_1436, AK972_4006, AK972_4243.

C5 isoprenoid biosynthesis, non-mevalonate pathway (module M00096, partly present):
Step 1: D-Glyceraldehyde 3-phosphate + Pyruvate <=> 1-Deoxy-D-xylulose 5-phosphate. Pyruvate + D-Glyceraldehyde 3-phosphate <=> 1-Deoxy-D-xylulose 5-phosphate + CO2 (R05636, EC 2.2.1.7). Catalysed by 1-deoxy-D-xylulose-5-phosphate synthase: AK972_0469.
Step 2: 1-Deoxy-D-xylulose 5-phosphate <=> 2-C-Methyl-D-erythritol 4-phosphate. 2-C-Methyl-D-erythritol 4-phosphate + NADP+ <=> 1-Deoxy-D-xylulose 5-phosphate + NADPH + H+ (R05688, EC 1.1.1.267). Catalysed by 1-deoxy-D-xylulose-5-phosphate reductoisomerase: AK972_4716.
Step 3: 2-C-Methyl-D-erythritol 4-phosphate <=> 4-(Cytidine 5'-diphospho)-2-C-methyl-D-erythritol. 2-C-Methyl-D-erythritol 4-phosphate + CTP <=> 4-(Cytidine 5'-diphospho)-2-C-methyl-D-erythritol + Diphosphate (R05633, EC 2.7.7.60). Catalysed by 2-C-methyl-D-erythritol 4-phosphate cytidylyltransferase: AK972_4699.
Step 4: 4-(Cytidine 5'-diphospho)-2-C-methyl-D-erythritol <=> 2-Phospho-4-(cytidine 5'-diphospho)-2-C-methyl-D-erythritol. 4-(Cytidine 5'-diphospho)-2-C-methyl-D-erythritol + ATP <=> 2-Phospho-4-(cytidine 5'-diphospho)-2-C-methyl-D-erythritol + ADP (R05634, EC 2.7.1.148). Catalysed by 4-diphosphocytidyl-2-C-methyl-D-erythritol kinase: AK972_5036.
Step 5: 2-Phospho-4-(cytidine 5'-diphospho)-2-C-methyl-D-erythritol <=> 2-C-Methyl-D-erythritol 2,4-cyclodiphosphate. 2-Phospho-4-(cytidine 5'-diphospho)-2-C-methyl-D-erythritol <=> 2-C-Methyl-D-erythritol 2,4-cyclodiphosphate + CMP (R05637, EC 4.6.1.12). Catalysed by 2-C-methyl-D-erythritol 2,4-cyclodiphosphate synthase: AK972_4694.
Step 6: 2-C-Methyl-D-erythritol 2,4-cyclodiphosphate <=> 1-Hydroxy-2-methyl-2-butenyl 4-diphosphate. 2-C-Methyl-D-erythritol 2,4-cyclodiphosphate + 2 Reduced ferredoxin <=> 1-Hydroxy-2-methyl-2-butenyl 4-diphosphate + H2O + 2 Oxidized ferredoxin (R08689, EC 1.17.7.1). Catalysed by (E)-4-hydroxy-3-methylbut-2-enyl-diphosphate synthase: AK972_4849. Alternatively: 1-Hydroxy-2-methyl-2-butenyl 4-diphosphate + H2O + Oxidized flavodoxin <=> 2-C-Methyl-D-erythritol 2,4-cyclodiphosphate + Reduced flavodoxin (R10859, EC 1.17.7.3). Catalysed by (E)-4-hydroxy-3-methylbut-2-enyl-diphosphate synthase: AK972_4849.
Step 7: 1-Hydroxy-2-methyl-2-butenyl 4-diphosphate <=> Isopentenyl diphosphate. 1-Hydroxy-2-methyl-2-butenyl 4-diphosphate + 2 Reduced ferredoxin + 2 H+ <=> Isopentenyl diphosphate + 2 Oxidized ferredoxin + H2O (R05884, EC 1.17.7.4). Catalysed by 4-hydroxy-3-methylbut-2-en-1-yl diphosphate reductase: AK972_0621.
Step 8: Isopentenyl diphosphate <=> Dimethylallyl diphosphate. Reaction R01123. No gene is listed for this step.

Pimeloyl-ACP biosynthesis, BioC-BioH pathway, malonyl-ACP => pimeloyl-ACP (module M00572, partly present):
Step 1: Malonyl-[acyl-carrier protein] <=> Malonyl-[acp] methyl ester. S-Adenosyl-L-methionine + Malonyl-[acyl-carrier protein] <=> S-Adenosyl-L-homocysteine + Malonyl-[acp] methyl ester (R09543, EC 2.1.1.197). Catalysed by malonyl-CoA O-methyltransferase: AK972_0315.
Step 2: Malonyl-[acp] methyl ester <=> 3-Ketoglutaryl-[acp] methyl ester. Malonyl-[acp] methyl ester + Malonyl-[acyl-carrier protein] <=> 3-Ketoglutaryl-[acp] methyl ester + CO2 + Acyl-carrier protein (R10115, EC 2.3.1.179, 2.3.1.41). Catalysed by 3-oxoacyl-[acyl-carrier-protein] synthase I: AK972_1596, AK972_5492; 3-oxoacyl-[acyl-carrier-protein] synthase II: AK972_1372, AK972_2442, AK972_5495.
Step 3: 3-Ketoglutaryl-[acp] methyl ester <=> 3-Hydroxyglutaryl-[acp] methyl ester. 3-Ketoglutaryl-[acp] methyl ester + NADPH + H+ <=> 3-Hydroxyglutaryl-[acp] methyl ester + NADP+ (R10116, EC 1.1.1.100). Catalysed by 3-oxoacyl-[acyl-carrier protein] reductase: AK972_1033, AK972_1370, AK972_1747, AK972_1924, AK972_2161, AK972_2354, AK972_2860, AK972_3762, AK972_4354, AK972_4914, AK972_4915, AK972_5255, AK972_5494, AK972_5700.
Step 4: 3-Hydroxyglutaryl-[acp] methyl ester <=> Enoylglutaryl-[acp] methyl ester. 3-Hydroxyglutaryl-[acp] methyl ester <=> Enoylglutaryl-[acp] methyl ester + H2O (R10117, EC 4.2.1.59). Catalysed by 3-hydroxyacyl-[acyl-carrier-protein] dehydratase: AK972_4711.
Step 5: Enoylglutaryl-[acp] methyl ester <=> Glutaryl-[acp] methyl ester. Reaction R10118. No gene is listed for this step.
